One subsystem of bin.2 (chinnyy/Gapseq_sponge_MAGs), a genome-scale metabolic model of an organism or community that the file does not name: 30 reactions and 2 genes.

1. (3R)-3-Hydroxypalmitoyl-[acyl-carrier-protein]:NADP+ oxidoreductase, EC 1.1.1.100
   NADP + R-3-hydroxypalmitoyl-acyl-carrierprotein- <=> H+ + NADPH + 3-oxohexadecanoyl-acp  (cytosol)
   Genes: contig_16_1866561_1865902

2. (3R)-3-Hydroxyhexanoyl-[acyl-carrier-protein]:NADP+ oxidoreductase, EC 1.1.1.100
   NADP + D-3-Hydroxyhexanoyl-[acp] <=> H+ + NADPH + 3-Oxohexanoyl-[acp]  (cytosol)
   Genes: contig_16_1866561_1865902

3. (3R)-3-Hydroxybutanoyl-[acyl-carrier protein]:NADP+ oxidoreductase, EC 1.1.1.100
   NADP + (R)-3-Hydroxybutanoyl-[acyl-carrier protein] <=> H+ + NADPH + Acetoacetyl-ACP  (cytosol)
   Genes: contig_16_1866561_1865902

4. (3R)-3-Hydroxydodecanoyl-[acyl-carrier-protein]:NADP+ oxidoreductase, EC 1.1.1.100
   NADP + D-3-Hydroxydodecanoyl-[acp] <=> H+ + NADPH + 3-oxododecanoyl-acp  (cytosol)
   Genes: contig_16_1866561_1865902

5. (3R)-3-Hydroxyoctanoyl-[acyl-carrier-protein]:NADP+ oxidoreductase, EC 1.1.1.100
   NADP + (R)-3-Hydroxyoctanoyl-[acyl-carrier protein] <=> H+ + NADPH + 3-oxooctanoyl-acp  (cytosol)
   Genes: contig_16_1866561_1865902

6. (3R)-3-Hydroxytetradecanoyl-[acyl-carrier-protein]:NADP+ oxidoreductase, EC 1.1.1.100
   NADP + HMA <=> H+ + NADPH + 3-oxotetradecanoyl-acp  (cytosol)
   Genes: contig_16_1866561_1865902

7. Octanoyl-[acyl-carrier protein]:malonyl-[acyl-carrier-protein] C-acyltransferase (decarboxylating), EC 2.3.1.179, 2.3.1.41
   H+ + Octanoyl-ACP + Malonyl-acyl-carrierprotein- => CO2 + 3-oxodecanoyl-acp + ACP  (cytosol)
   Genes: contig_16_1865657_1864572

8. (3R)-3-Hydroxydecanoyl-[acyl-carrier-protein]:NADP+ oxidoreductase, EC 1.1.1.100
   H+ + NADPH + 3-oxodecanoyl-acp => NADP + (R)-3-Hydroxydecanoyl-[acyl-carrier protein]  (cytosol)
   Genes: contig_16_1866561_1865902

9. Tetradecanoyl-[acyl-carrier protein]:malonyl-[acyl-carrier-protein] C-acyltransferase (decarboxylating), EC 2.3.1.179, 2.3.1.41
   H+ + Myristoyl-ACP + Malonyl-acyl-carrierprotein- => CO2 + 3-oxohexadecanoyl-acp + ACP  (cytosol)
   Genes: contig_16_1865657_1864572

10. dodecanoyl-[acyl-carrier-protein]:malonyl-[acyl-carrier-protein] C-acyltransferase (decarboxylating), EC 2.3.1.179, 2.3.1.41
   H+ + Dodecanoyl-ACP + Malonyl-acyl-carrierprotein- => CO2 + 3-oxotetradecanoyl-acp + ACP  (cytosol)
   Genes: contig_16_1865657_1864572

11. butyryl-[acyl-carrier protein]:malonyl-[acyl-carrier-protein] C-acyltransferase (decarboxylating), EC 2.3.1.179, 2.3.1.41
   H+ + Butyryl-ACP + Malonyl-acyl-carrierprotein- => CO2 + 3-Oxohexanoyl-[acp] + ACP  (cytosol)
   Genes: contig_16_1865657_1864572

12. Decanoyl-[acyl-carrier protein]:malonyl-[acyl-carrier-protein] C-acyltransferase (decarboxylating), EC 2.3.1.179, 2.3.1.41
   H+ + Decanoyl-ACP + Malonyl-acyl-carrierprotein- => CO2 + 3-oxododecanoyl-acp + ACP  (cytosol)
   Genes: contig_16_1865657_1864572

13. hexanoyl-[acyl-carrier protein]:malonyl-[acyl-carrier-protein] C-acyltransferase (decarboxylating), EC 2.3.1.179, 2.3.1.41
   H+ + Hexanoyl-ACP + Malonyl-acyl-carrierprotein- => CO2 + 3-oxooctanoyl-acp + ACP  (cytosol)
   Genes: contig_16_1865657_1864572

14. 3-oxoacyl-[acyl-carrier-protein] synthase (n-C12:1), EC 2.3.1.179, 2.3.1.41
   H+ + Malonyl-acyl-carrierprotein- + cis-dec-3-enoyl-[acyl-carrier protein] => CO2 + ACP + 3-oxo-cis-dodec-5-enoyl-[acyl-carrier protein]  (cytosol)
   Genes: contig_16_1865657_1864572

15. 3-oxoacyl-[acyl-carrier-protein] reductase (n-C12:1), EC 1.1.1.100
   H+ + NADPH + 3-oxo-cis-dodec-5-enoyl-[acyl-carrier protein] <=> NADP + (R)-3-hydroxy-cis-dodec-5-enoyl-[acyl-carrier protein]  (cytosol)
   Genes: contig_16_1866561_1865902

16. 3-oxoacyl-[acyl-carrier-protein] synthase (n-C14:1), EC 2.3.1.179, 2.3.1.41
   H+ + Malonyl-acyl-carrierprotein- + cis-dodec-5-enoyl-[acyl-carrier protein] => CO2 + ACP + 3-oxo-cis-myristol-7-eoyl-[acyl-carrier protein]  (cytosol)
   Genes: contig_16_1865657_1864572

17. 3-oxoacyl-[acyl-carrier-protein] reductase (n-C14:1), EC 1.1.1.100
   H+ + NADPH + 3-oxo-cis-myristol-7-eoyl-[acyl-carrier protein] <=> NADP + (R)-3-hydroxy-cis-myristol-7-eoyl-[acyl-carrier protein]  (cytosol)
   Genes: contig_16_1866561_1865902

18. 3-oxoacyl-[acyl-carrier-protein] synthase (n-C16:1), EC 2.3.1.179, 2.3.1.41
   H+ + Malonyl-acyl-carrierprotein- + Tetradecenoyl-ACP => CO2 + ACP + 3-oxo-cis-palm-9-eoyl-[acyl-carrier protein]  (cytosol)
   Genes: contig_16_1865657_1864572

19. 3-oxoacyl-[acyl-carrier-protein] reductase (n-C16:1), EC 1.1.1.100
   H+ + NADPH + 3-oxo-cis-palm-9-eoyl-[acyl-carrier protein] <=> NADP + (R)-3-hydroxy-cis-palm-9-eoyl-[acyl-carrier protein]  (cytosol)
   Genes: contig_16_1866561_1865902

20. 3-oxoacyl-[acyl-carrier-protein] synthase (n-C18:0), EC 2.3.1.179, 2.3.1.41
   H+ + Malonyl-acyl-carrierprotein- + Palmitoyl-ACP => CO2 + ACP + 3-Oxooctadecanoyl-[acyl-carrier protein]  (cytosol)
   Genes: contig_16_1865657_1864572

21. 3-oxoacyl-[acyl-carrier-protein] reductase (n-C18:0), EC 1.1.1.100
   H+ + NADPH + 3-Oxooctadecanoyl-[acyl-carrier protein] <=> NADP + R-3-Hydroxyoctadecanoyl-acyl-carrierprotein-  (cytosol)
   Genes: contig_16_1866561_1865902

22. 3-oxoacyl-[acyl-carrier-protein] synthase (n-C18:1), EC 2.3.1.179, 2.3.1.41
   H+ + Malonyl-acyl-carrierprotein- + Hexadecenoyl-ACP => CO2 + ACP + 3-oxo-cis-vacc-11-enoyl-[acyl-carrier protein]  (cytosol)
   Genes: contig_16_1865657_1864572

23. 3-oxoacyl-[acyl-carrier-protein] reductase (n-C18:1), EC 1.1.1.100
   H+ + NADPH + 3-oxo-cis-vacc-11-enoyl-[acyl-carrier protein] <=> NADP + (R)-3-hydroxy-cis-vacc-11-enoyl-[acyl-carrier protein]  (cytosol)
   Genes: contig_16_1866561_1865902

24. b-ketoacyl synthetase (Iso-C14:0), EC 2.3.1.179, 2.3.1.41
   12 H+ + 8 NADPH + 4 Malonyl-acyl-carrierprotein- + Iso-C6:0 ACP => 4 CO2 + 8 NADP + 4 H2O + 4 ACP + Iso-C14:0 ACP  (cytosol)
   Genes: contig_16_1865657_1864572

25. b-ketoacyl synthetase (Iso-C15:0), EC 2.3.1.179, 2.3.1.41
   12 H+ + 8 NADPH + 4 Malonyl-acyl-carrierprotein- + Iso-C7:0 ACP => 4 CO2 + 8 NADP + 4 H2O + 4 ACP + iso-C15:0 ACP  (cytosol)
   Genes: contig_16_1865657_1864572

26. b-ketoacyl synthetase (C15:0), EC 2.3.1.179, 2.3.1.41
   15 H+ + 10 NADPH + 5 Malonyl-acyl-carrierprotein- + Fatty Acid (n-C5:0 ACP) => 5 CO2 + 10 NADP + 5 H2O + 5 ACP + pentadecanoyl-ACP (n-C15:0ACP)  (cytosol)
   Genes: contig_16_1865657_1864572

27. b-ketoacyl synthetase (Iso-C16:0), EC 2.3.1.179, 2.3.1.41
   15 H+ + 10 NADPH + 5 Malonyl-acyl-carrierprotein- + Iso-C6:0 ACP => 5 CO2 + 10 NADP + 5 H2O + 5 ACP + Iso-C16:0 ACP  (cytosol)
   Genes: contig_16_1865657_1864572

28. b-ketoacyl synthetase (C17:0), EC 2.3.1.179, 2.3.1.41
   18 H+ + 12 NADPH + 6 Malonyl-acyl-carrierprotein- + Fatty Acid (n-C5:0 ACP) => 6 CO2 + 12 NADP + 6 H2O + 6 ACP + heptadecanoyl-ACP (n-C17:0ACP)  (cytosol)
   Genes: contig_16_1865657_1864572

29. MALONYL-ACPDECARBOX-RXN, EC 2.3.1.179, 2.3.1.41
   H+ + Malonyl-acyl-carrierprotein- => CO2 + Acetyl-ACP  (cytosol)
   Genes: contig_16_1865657_1864572

30. Acyl-[acyl-carrier-protein]:malonyl-[acyl-carrier-protein] C-acyltransferase (decarboxylating), EC 2.3.1.179, 2.3.1.41
   H+ + Malonyl-acyl-carrierprotein- + Acetyl-ACP => CO2 + Acetoacetyl-ACP + ACP  (cytosol)
   Genes: contig_16_1865657_1864572

Subsystem: octanoyl-[acyl-carrier protein] biosynthesis (mitochondria, yeast)